beta-Alanine metabolism in Methanococcus maripaludis (strain C7 / ATCC BAA-1331)
Subsystem of Path2Models BMID000000141190, a genome-scale metabolic model of Methanococcus maripaludis (strain C7 / ATCC BAA-1331). It holds 2 reactions and 2 genes.
The model assigns no subsystems; reactions are grouped by the KEGG pathway of their KEGG reaction, so a group may be only a fragment of its pathway. Arrows are two-way because the pipeline did not curate directions.

1. S-adenosylmethioninamine:spermidine 3-aminopropyltransferase, EC 2.5.1.16, 2.5.1.22
   H(+) + 5'-S-methyl-5'-thioadenosine + spermine(4+) <-> spermidine(3+) + S-adenosylmethioninaminium  (intracellular)
   Genes: MmarC7_0831

2. 5,6-Dihydrouracil amidohydrolase, EC 3.5.2.2
   H2O + 5,6-dihydrouracil <-> H(+) + N-carbamoyl-beta-alaninate  (intracellular)
   Genes: MetaCyc_GHHL_1102_MONOMER